guanosine nucleotides degradation I in an organism or community that the file does not name
Subsystem of UTI89 (PaulineGHG/aucomana), a genome-scale metabolic model of an organism or community that the file does not name. It holds 3 reactions and 14 genes.

1. UDP-sugar hydrolase (5'-nucleotidase)
   GMP + H2O -> guanosine + phosphate  (cytosol)
   Genes: (UTI89_C0669) or (UTI89_C0508) or (UTI89_C3115) or (UTI89_C2573) or (UTI89_C5083) or (UTI89_C4527 and UTI89_C4530 and UTI89_C4528)

2. hypothetical protein YeiK
   xanthosine + H2O -> D-ribofuranose + xanthine  (cytosol)
   Genes: (UTI89_C0032) or (UTI89_C2436)

3. xanthine dehydrogenase, molybdenum binding subunit
   NAD+ + xanthine + H2O <-> urate + NADH + H+  (cytosol)
   Genes: (UTI89_C3251) or (UTI89_C3252) or (UTI89_C3253) or (UTI89_C3260)

Genes: UTI89_C0669, UTI89_C0508, UTI89_C3115, UTI89_C2573, UTI89_C5083, UTI89_C4527, UTI89_C4530, UTI89_C4528, UTI89_C0032, UTI89_C2436, UTI89_C3251, UTI89_C3252, UTI89_C3253, UTI89_C3260